A KEGG organism pathway
Organism: Labrenzia sp. VG12 (Prokaryotes > Bacteria > Alphaproteobacteria > Labrenzia)
Projected from a reference pathway through KEGG orthologs, so not all of it need apply to this organism.

[Reaction sequence 1]
1. L-Aspartate => 4-Phospho-L-aspartate. ATP + L-Aspartate <=> ADP + 4-Phospho-L-aspartate (R00480, EC 2.7.2.4). Catalysed by aspartate kinase: CHH27_17185.
2. 4-Phospho-L-aspartate => L-Aspartate 4-semialdehyde. L-Aspartate 4-semialdehyde + Orthophosphate + NADP+ <=> 4-Phospho-L-aspartate + NADPH + H+ (R02291, EC 1.2.1.11). Catalysed by aspartate-semialdehyde dehydrogenase: CHH27_17625.
3. L-Aspartate 4-semialdehyde => (2S,4S)-4-Hydroxy-2,3,4,5-tetrahydrodipicolinate. L-Aspartate 4-semialdehyde + Pyruvate <=> (2S,4S)-4-Hydroxy-2,3,4,5-tetrahydrodipicolinate + H2O (R10147, EC 4.3.3.7). Catalysed by 4-hydroxy-tetrahydrodipicolinate synthase: CHH27_01835, CHH27_02025, CHH27_14020.
4. (2S,4S)-4-Hydroxy-2,3,4,5-tetrahydrodipicolinate => 2,3,4,5-Tetrahydrodipicolinate. 2,3,4,5-Tetrahydrodipicolinate + NAD+ + H2O <=> (2S,4S)-4-Hydroxy-2,3,4,5-tetrahydrodipicolinate + NADH + H+ (R04198, EC 1.17.1.8). Catalysed by 4-hydroxy-tetrahydrodipicolinate reductase: CHH27_21645. Alternatively: 2,3,4,5-Tetrahydrodipicolinate + NADP+ + H2O <=> (2S,4S)-4-Hydroxy-2,3,4,5-tetrahydrodipicolinate + NADPH + H+ (R04199, EC 1.17.1.8). Catalysed by 4-hydroxy-tetrahydrodipicolinate reductase: CHH27_21645.
5. 2,3,4,5-Tetrahydrodipicolinate => N-Succinyl-2-L-amino-6-oxoheptanedioate. Succinyl-CoA + 2,3,4,5-Tetrahydrodipicolinate + H2O <=> CoA + N-Succinyl-2-L-amino-6-oxoheptanedioate (R04365, EC 2.3.1.117). Catalysed by 2,3,4,5-tetrahydropyridine-2,6-dicarboxylate N-succinyltransferase: dapD (CHH27_24395).
6. N-Succinyl-2-L-amino-6-oxoheptanedioate <=> N-Succinyl-LL-2,6-diaminoheptanedioate. N-Succinyl-LL-2,6-diaminoheptanedioate + 2-Oxoglutarate <=> N-Succinyl-2-L-amino-6-oxoheptanedioate + L-Glutamate (R04475, EC 2.6.1.17). Catalysed by acetylornithine/N-succinyldiaminopimelate aminotransferase: CHH27_26670; N-succinyldiaminopimelate aminotransferase: CHH27_09005.
7. N-Succinyl-LL-2,6-diaminoheptanedioate => LL-2,6-Diaminoheptanedioate. N-Succinyl-LL-2,6-diaminoheptanedioate + H2O <=> Succinate + LL-2,6-Diaminoheptanedioate (R02734, EC 3.5.1.18). Catalysed by succinyl-diaminopimelate desuccinylase: CHH27_24385.
8. LL-2,6-Diaminoheptanedioate <=> meso-2,6-Diaminoheptanedioate (R02735, EC 5.1.1.7). Catalysed by diaminopimelate epimerase: CHH27_18975.
9. meso-2,6-Diaminoheptanedioate => L-Lysine. meso-2,6-Diaminoheptanedioate <=> L-Lysine + CO2 (R00451, EC 4.1.1.20). Catalysed by diaminopimelate decarboxylase: lysA (CHH27_19210).

[Further reactions]
meso-2,6-Diaminoheptanedioate => UDP-N-acetylmuramoyl-L-alanyl-gamma-D-glutamyl-meso-2,6-diaminopimelate. ATP + UDP-N-acetylmuramoyl-L-alanyl-D-glutamate + meso-2,6-Diaminoheptanedioate <=> ADP + Orthophosphate + UDP-N-acetylmuramoyl-L-alanyl-gamma-D-glutamyl-meso-2,6-diaminopimelate (R02788, EC 6.3.2.13). Catalysed by UDP-N-acetylmuramoyl-L-alanyl-D-glutamate--2,6-diaminopimelate ligase: CHH27_11420.
UDP-N-acetylmuramoyl-L-alanyl-gamma-D-glutamyl-meso-2,6-diaminopimelate => UDP-N-acetylmuramoyl-L-alanyl-D-glutamyl-6-carboxy-L-lysyl-D-alanyl-D-alanine. ATP + UDP-N-acetylmuramoyl-L-alanyl-gamma-D-glutamyl-meso-2,6-diaminopimelate + D-Alanyl-D-alanine <=> ADP + Orthophosphate + UDP-N-acetylmuramoyl-L-alanyl-D-glutamyl-6-carboxy-L-lysyl-D-alanyl-D-alanine (R04617, EC 6.3.2.10). Catalysed by UDP-N-acetylmuramoyl-tripeptide--D-alanyl-D-alanine ligase: CHH27_11415.
L-Homoserine <=> L-Aspartate 4-semialdehyde. L-Homoserine + NAD+ <=> L-Aspartate 4-semialdehyde + NADH + H+ (R01773, EC 1.1.1.3). Catalysed by homoserine dehydrogenase: CHH27_04340.
L-Homoserine <=> L-Aspartate 4-semialdehyde. L-Homoserine + NADP+ <=> L-Aspartate 4-semialdehyde + NADPH + H+ (R01775, EC 1.1.1.3). Catalysed by homoserine dehydrogenase: CHH27_04340.

Name of this pathway: Lysine biosynthesis - Labrenzia sp. VG12
KEGG pathway labr00300
Class: Metabolism > Amino acid metabolism

[Modules complete in this genome]
Lysine biosynthesis, succinyl-DAP pathway, aspartate => lysine (M00016)
